iJN1462 (nk17111025-hub/ATCC23270-GEM): Starch and sucrose metabolism
Organism: Pseudomonas putida KT2440
6 reactions and 4 genes.
The model file names no subsystems; reactions are grouped by the subsystem or pathway that their identifiers have in BiGG, VMH, KEGG or MetaCyc, so a group may be only a fragment of its pathway.

1. maltosyltransferase 4 units specific
   2 Maltose 1 phosphate => glycogen 4 units linear glucan + 2 Phosphate  (cytosol)
   Genes: glgE

2. 1 4 alpha glucan branching enzyme glyg4n bglyg4n
   glycogen 4 units linear glucan => branching glycogen 4 units  (cytosol)
   Genes: glgB

3. glycogen phosphorylase 4 units
   branching glycogen 4 units + 4 Phosphate => 4 D Glucose 1 phosphate  (cytosol)
   Genes: glgP

4. glycogen debranching enzyme bglyg4n glyg4n
   branching glycogen 4 units => glycogen 4 units linear glucan  (cytosol)
   Genes: glgX

5. glycogen phosphorylase 4 units
   glycogen 4 units linear glucan + 4 Phosphate => 4 D Glucose 1 phosphate  (cytosol)
   Genes: glgP

6. isoamylase
   branching glycogen 4 units + H2O => Maltotetraose  (cytosol)
   Genes: glgX